Path2Models BMID000000141297: Lipopolysaccharide biosynthesis
Organism: Escherichia coli O26:H11 (strain 11368 / EHEC)
21 reactions and 30 genes.
The model assigns no subsystems; reactions are grouped by the KEGG pathway of their KEGG reaction, so a group may be only a fragment of its pathway. Arrows are two-way because the pipeline did not curate directions.

1. UDPglucose:lipopolysaccharide glucosyltransferase, EC 2.4.1.-, 2.4.1.58
   UDP + D-glucosyllipopolysaccharide <=> 1-acyl-sn-glycero-3-phosphoserine + UDP-D-glucose(2-)  (intracellular)
   Genes: ECO26_4973
   KEGG R01994

2. D-glycero-beta-D-manno-heptose-7-phosphate aldose-ketose-isomerase, EC 5.3.1.28
   sedoheptulose 7-phosphate(2-) <=> D-glycero-beta-D-manno-heptose 7-phosphate  (intracellular)
   Genes: ECO26_0238
   KEGG R05645

3. ATP:D-glycero-beta-D-manno-heptose 7-phosphate 1-phosphotransferase, EC 2.7.1.167
   H(+) + D-glycero-beta-D-manno-heptose 1,7-bisphosphate + ADP <=> D-glycero-beta-D-manno-heptose 7-phosphate + ATP  (intracellular)
   Genes: ECO26_4154
   KEGG R05646

4. D-glycero-beta-D-manno-heptose 1,7-bisphosphate 7-phosphohydrolase, EC 3.1.3.82
   D-glycero-beta-D-manno-heptose 1,7-bisphosphate + H2O <=> D-glycero-beta-D-manno-heptose 1-phosphate + phosphate  (intracellular)
   Genes: ECO26_0205 or MetaCyc_GCY7_207_MONOMER
   KEGG R05647

5. ATP:D-glycero-beta-D-manno-heptose 1-phosphate adenylyltransferase, EC 2.7.7.70
   H(+) + D-glycero-beta-D-manno-heptose 1-phosphate + ATP <=> diphosphate(3-) + ADP-D-glycero-D-manno-heptose(2-)  (intracellular)
   Genes: ECO26_4154 or MetaCyc_GCY7_4286_MONOMER
   KEGG R05644

6. ADP-D-glycero-D-manno-heptose 6-epimerase, EC 5.1.3.20
   ADP-D-glycero-D-manno-heptose(2-) <=> ADP-L-glycero-beta-D-manno-heptose  (intracellular)
   Genes: ECO26_4978 or MetaCyc_GCY7_5146_MONOMER
   KEGG R05176

7. CTP:3-deoxy-D-manno-octulosonate cytidylyltransferase, EC 2.7.7.38
   H(+) + diphosphate(3-) + CMP-3-deoxy-D-manno-octulosonate <=> CTP(3-) + 3-deoxy-D-manno-octulosonate  (intracellular)
   Genes: ECO26_1044 or MetaCyc_GCY7_1075_MONOMER
   KEGG R03351

8. 3-Deoxy-D-manno-octulosonate-8-phosphate 8-phosphohydrolase, EC 3.1.3.45
   phosphate + 3-deoxy-D-manno-octulosonate <=> 8-phosphonato-3-deoxy-D-manno-oct-2-ulosonate(3-) + H2O  (intracellular)
   Genes: ECO26_4302 or MetaCyc_GCY7_4440_MONOMER
   KEGG R03350

9. phosphoenolpyruvate:D-arabinose-5-phosphate C-(1-carboxyvinyl)transferase (phosphate-hydrolysing, 2-carboxy-2-oxoethyl-forming), EC 2.5.1.55, 4.1.2.16
   D-arabinose 5-phosphate + H2O + phosphoenolpyruvate <=> 8-phosphonato-3-deoxy-D-manno-oct-2-ulosonate(3-) + phosphate  (intracellular)
   Genes: ECO26_1728 or MetaCyc_GCY7_1775_MONOMER
   KEGG R03254

10. R05075, EC 2.3.1.-
   holo-[acyl-carrier protein] + Kdo2-lipid A(6-) <=> (KDO)2-(lauroyl)-lipid IVA + myristoyl-[acyl-carrier protein]  (intracellular)
   Genes: ECO26_2707
   KEGG R05075

11. R05146, EC 2.3.1.-
   (KDO)2-(lauroyl)-lipid IVA + holo-[acyl-carrier protein] <=> a dodecanoyl-[acp] + (KDO)2-lipid IVA  (intracellular)
   Genes: ECO26_1387 or MetaCyc_GCY7_1427_MONOMER
   KEGG R05146

12. CMP-3-deoxy-D-manno-oct-2-ulosonate:(KDO)-lipid IVA 3-deoxy-D-manno-oct-2-ulosonate transferase, EC 2.4.99.13
   H(+) + CMP + (KDO)2-lipid IVA <=> (KDO)-lipid IVA + CMP-3-deoxy-D-manno-octulosonate  (intracellular)
   Genes: ECO26_4967 or MetaCyc_GCY7_5135_MONOMER
   KEGG R05074, R06285

13. CMP-3-deoxy-D-manno-oct-2-ulosonate:lipid IVA 3-deoxy-D-manno-oct-2-ulosonate transferase, EC 2.4.99.12
   H(+) + (KDO)-lipid IVA + CMP <=> lipid IVA(4-) + CMP-3-deoxy-D-manno-octulosonate  (intracellular)
   Genes: ECO26_4967 or MetaCyc_GCY7_5135_MONOMER
   KEGG R04658

14. ATP:2,3,2',3'-tetrakis(3-hydroxytetradecanoyl)-D-glucosaminyl-beta-D-1,6-glucosaminyl-alpha-phosphate 4-O'-phosphotransferase, EC 2.7.1.130
   H(+) + lipid IVA(4-) + ADP <=> lipid A disaccharide + ATP  (intracellular)
   Genes: ECO26_1041 or MetaCyc_GCY7_1072_MONOMER
   KEGG R04657

15. UDP-2,3-bis(3-hydroxytetradecanoyl)glucosamine:2,3-bis-(3-hydroxytetradecanoyl)-alpha-D-glucosaminyl-1-phosphate 2,3-bis(3-hydroxytetradecanoyl)-glucosaminyltransferase, EC 2.4.1.182
   H(+) + lipid A disaccharide + UDP <=> UDP-2,3-bis(3-hydroxytetradecanoyl)-D-glucosamine(2-) + lipid X(2-)  (intracellular)
   Genes: ECO26_0184 or MetaCyc_GCY7_186_MONOMER
   KEGG R04606

16. UDP-2,3-bis[(3R)-3-hydroxymyristoyl]-alpha-D-glucosamine 2,3-bis[(3R)-3-hydroxymyristoyl]-beta-D-glucosaminyl 1-phosphate phosphohydrolase, EC 3.6.1.54
   2 H(+) + lipid X(2-) + UMP(2-) <=> UDP-2,3-bis(3-hydroxytetradecanoyl)-D-glucosamine(2-) + H2O  (intracellular)
   Genes: ECO26_0557 or MetaCyc_GCY7_569_MONOMER
   KEGG R04549

17. (3R)-3-hydroxymyristoyl-[acyl-carrier protein]:UDP-3-O-[(3R)-3-hydroxymyristoyl]-alpha-D-glucosamine N-acetyltransferase, EC 2.3.1.191
   UDP-2,3-bis(3-hydroxytetradecanoyl)-D-glucosamine(2-) + holo-[acyl-carrier protein] <=> (3R)-3-Hydroxytetradecanoyl-[acyl-carrier protein] + UDP-3-O-[(3R)-3-hydroxytetradecanoyl]-D-glucosamine(1-)  (intracellular)
   Genes: ECO26_0181 or ECO26_2701
   KEGG R04550

18. (R)-3-Hydroxytetradecanoly-[acyl-carrier-protein]:UDP-N-acetyl-glucosamine 3-O-(3-hydroxytetradecanoyl)transferase, EC 2.3.1.129
   UDP-3-O-[(3R)-3-hydroxytetradecanoyl]-N-acetyl-alpha-D-glucosamine + holo-[acyl-carrier protein] <=> (3R)-3-Hydroxytetradecanoyl-[acyl-carrier protein] + UDP-N-acetyl-alpha-D-glucosamine(2-)  (intracellular)
   Genes: ECO26_0183
   KEGG R04567

19. UDP-3-O-[(3R)-3-hydroxymyristoyl]-N-acetylglucosamine amidohydrolase, EC 3.5.1.108
   H2O + UDP-3-O-[(3R)-3-hydroxytetradecanoyl]-N-acetyl-alpha-D-glucosamine <=> UDP-3-O-[(3R)-3-hydroxytetradecanoyl]-D-glucosamine(1-) + acetate  (intracellular)
   Genes: ECO26_0099 or MetaCyc_GCY7_100_MONOMER
   KEGG R04587

20. D-glycero-alpha-D-manno-heptose 1,7-bisphosphate 7-phosphohydrolase, EC 3.1.3.83
   H2O + D-glycero-alpha-D-manno-heptose 1,7-bisphosphate <=> D-glycero-alpha-D-manno-heptose 1-phosphate + phosphate  (intracellular)
   Genes: ECO26_0205
   KEGG R09771

21. D-glycero-alpha-D-manno-heptose 7-phosphate aldose-ketose-isomerase, EC 5.3.1.28
   sedoheptulose 7-phosphate(2-) <=> D-glycero-alpha-D-manno-heptose 7-phosphate  (intracellular)
   Genes: ECO26_0238
   KEGG R09769